Cardiolipin Biosynthesis CL(22:5(4Z,7Z,10Z,13Z,16Z)/18:2(9Z,12Z)/22:5(7Z,10Z,13Z,16Z,19Z)/18:2(9Z,12Z)) (SMP0072365, PW073381)

Organism: Mus musculus
Category: Metabolic

Description
Cardiolipin (CL) is an important component of the inner mitochondrial membrane where it constitutes about 20% of the total lipid composition. It is essential for the optimal function of numerous enzymes that are involved in mitochondrial energy metabolism (Wikipedia). Cardiolipin biosynthesis occurs mainly in the mitochondria, but there also exists an alternative synthesis route for CDP-diacylglycerol that takes place in the endoplasmic reticulum. This second route may supplement this pathway. All membrane-localized enzymes are coloured dark green in the image. First, dihydroxyacetone phosphate (or glycerone phosphate) from glycolysis is used by the cytosolic enzyme glycerol-3-phosphate dehydrogenase [NAD(+)] to synthesize sn-glycerol 3-phosphate. Second, the mitochondrial outer membrane enzyme glycerol-3-phosphate acyltransferase esterifies an acyl-group to the sn-1 position of sn-glycerol 3-phosphate to form 1-acyl-sn-glycerol 3-phosphate (lysophosphatidic acid or LPA). Third, the enzyme 1-acyl-sn-glycerol-3-phosphate acyltransferase converts LPA into phosphatidic acid (PA or 1,2-diacyl-sn-glycerol 3-phosphate) by esterifying an acyl-group to the sn-2 position of the glycerol backbone. PA is then transferred to the inner mitochondrial membrane to continue cardiolipin synthesis. Fourth, magnesium-dependent phosphatidate cytidylyltransferase catalyzes the conversion of PA into CDP-diacylglycerol. Fifth, CDP-diacylglycerol--glycerol-3-phosphate 3-phosphatidyltransferase synthesizes phosphatidylglycerophosphate (PGP). Sixth, phosphatidylglycerophosphatase and protein-tyrosine phosphatase dephosphorylates PGP to form phosphatidylglycerol (PG). Last, cardiolipin synthase catalyzes the synthesis of cardiolipin by transferring a phosphatidyl group from a second CDP-diacylglycerol to PG. It requires a divalent metal cation cofactor.

Reactions
1. NADH + Dihydroxyacetone phosphate + Hydrogen Ion => NAD + Glycerol 3-phosphate; enzyme: Glycerol-3-phosphate dehydrogenase [NAD(+)], cytoplasmic (Gpd1)
2. Osbondoyl-CoA + Glycerol 3-phosphate => Coenzyme A + LPA(22:5(4Z,7Z,10Z,13Z,16Z)/0:0); enzyme: Glycerol-3-phosphate acyltransferase 1, mitochondrial (Gpam)
3. Linoleoyl-CoA + LPA(22:5(4Z,7Z,10Z,13Z,16Z)/0:0) => PA(22:5(4Z,7Z,10Z,13Z,16Z)/18:2(9Z,12Z)) + Coenzyme A; enzyme: 1-acyl-sn-glycerol-3-phosphate acyltransferase epsilon (Agpat5)
4. Transport: PA(22:5(4Z,7Z,10Z,13Z,16Z)/18:2(9Z,12Z)) [Mitochondrial Outer Membrane] => PA(22:5(4Z,7Z,10Z,13Z,16Z)/18:2(9Z,12Z)) [Mitochondrial Inner Membrane]
5. PA(22:5(4Z,7Z,10Z,13Z,16Z)/18:2(9Z,12Z)) + Cytidine triphosphate => CDP-DG(22:5(4Z,7Z,10Z,13Z,16Z)/18:2(9Z,12Z)) + Pyrophosphate; enzyme: Phosphatidate cytidylyltransferase 2 (Cds2); EC 2.7.7.41
6. CDP-DG(22:5(4Z,7Z,10Z,13Z,16Z)/18:2(9Z,12Z)) + Glycerol 3-phosphate => Cytidine monophosphate + PGP(22:5(4Z,7Z,10Z,13Z,16Z)/18:2(9Z,12Z)); enzyme: CDP-diacylglycerol--glycerol-3-phosphate 3-phosphatidyltransferase, mitochondrial (Pgs1); EC 2.7.8.5
7. Water + PGP(22:5(4Z,7Z,10Z,13Z,16Z)/18:2(9Z,12Z)) => PG(22:5(4Z,7Z,10Z,13Z,16Z)/18:2(9Z,12Z)) + Phosphate; enzyme: Phosphatidylglycerophosphatase and protein-tyrosine phosphatase 1 (Ptpmt1)
8. CDP-DG(22:5(7Z,10Z,13Z,16Z,19Z)/18:2(9Z,12Z)) + PG(22:5(4Z,7Z,10Z,13Z,16Z)/18:2(9Z,12Z)) => Cytidine monophosphate + CL(22:5(4Z,7Z,10Z,13Z,16Z)/18:2(9Z,12Z)/22:5(7Z,10Z,13Z,16Z,19Z)/18:2(9Z,12Z)); enzyme: Cardiolipin synthase (CMP-forming) (Crls1)

Linked pathways
Glycolysis via Dihydroxyacetone phosphate

Proteins
Glycerol-3-phosphate acyltransferase 1, mitochondrial (Gpam, Q61586); Phosphatidylglycerophosphatase and protein-tyrosine phosphatase 1 (Ptpmt1, Q66GT5); CDP-diacylglycerol--glycerol-3-phosphate 3-phosphatidyltransferase, mitochondrial (Pgs1, Q8BHF7); Phosphatidate cytidylyltransferase 2 (Cds2, Q99L43); 1-acyl-sn-glycerol-3-phosphate acyltransferase epsilon (Agpat5, Q9D1E8); Cardiolipin synthase (CMP-forming) (Crls1, Q80ZM8); Glycerol-3-phosphate dehydrogenase [NAD(+)], cytoplasmic (Gpd1, P13707)

Metabolites
CDP-DG(22:5(4Z,7Z,10Z,13Z,16Z)/18:2(9Z,12Z)); CDP-DG(22:5(7Z,10Z,13Z,16Z,19Z)/18:2(9Z,12Z)); CL(22:5(4Z,7Z,10Z,13Z,16Z)/18:2(9Z,12Z)/22:5(7Z,10Z,13Z,16Z,19Z)/18:2(9Z,12Z)); Coenzyme A; Cytidine monophosphate; Cytidine triphosphate; Dihydroxyacetone phosphate; Glycerol 3-phosphate; Hydrogen Ion; LPA(22:5(4Z,7Z,10Z,13Z,16Z)/0:0); Linoleoyl-CoA; NAD; NADH; Osbondoyl-CoA; PA(22:5(4Z,7Z,10Z,13Z,16Z)/18:2(9Z,12Z)); PG(22:5(4Z,7Z,10Z,13Z,16Z)/18:2(9Z,12Z)); PGP(22:5(4Z,7Z,10Z,13Z,16Z)/18:2(9Z,12Z)); Phosphate; Pyrophosphate; Water